Reactions with no subsystem in Komagataella phaffii GS115 (part 4 of 129)
Subsystem of modelPP_Amylase (edkerk/pcSecYeastSpecies), a genome-scale metabolic model of Komagataella phaffii GS115. It holds 18092 reactions and 849 genes.

627. carbamoyl-phosphate synthase (glutamine-hydrolysing) (CBPS_no_1_fwd)
   H2O + L-Glutamine + 2 ATP + Bicarbonate -> 2 H+ + Phosphate + L-Glutamate + 2 ADP + Carbamoyl phosphate  (cytoplasm)
   Genes: PAS_chr4_0138 and PAS_chr3_0799

628. carbamoyl-phosphate synthase (glutamine-hydrolysing) (CBPS_no_2_fwd)
   H2O + L-Glutamine + 2 ATP + Bicarbonate -> 2 H+ + Phosphate + L-Glutamate + 2 ADP + Carbamoyl phosphate  (cytoplasm)
   Genes: PAS_chr2-2_0142

629. allantoinase, reversible reaction (ALLTNr_no_1_rvs)
   H+ + Allantoate -> H2O + Allantoin  (cytoplasm)
   Genes: PAS_chr1-3_0023

630. allantoinase, reversible reaction (ALLTNr_no_1_fwd)
   H2O + Allantoin -> H+ + Allantoate  (cytoplasm)
   Genes: PAS_chr1-3_0023

631. Arginyl-tRNA synthetase (ARGTRS_no_1_fwd)
   ATP + L-Arginine + tRNA(Arg) -> Diphosphate + AMP + L-Arginyl-tRNA(Arg)  (cytoplasm)
   Genes: PAS_chr3_0166

632. L-Arginyl-tRNA:protein arginyltransferase (ARGTRNATR_no_1_fwd)
   L-Arginyl-tRNA(Arg) + Protein -> tRNA(Arg) + L-Arginyl-protein  (cytoplasm)
   Genes: PAS_chr4_0401

633. r_PAS_FragB_0009_peptide_translation
   706 H2O + 353 ATP + 353 GTP + 4 L-Tyrosyl-tRNA(Tyr) + 20 L-Alanyl-tRNA(Ala) + 7 L-Arginyl-tRNA(Arg) + 6 L-Asparaginyl-tRNA(Asn) + 4 L-Glutaminyl-tRNA(Gln) + 10 Glycyl-tRNA(Gly) + 2 L-Histidyl-tRNA(His) + 9 L-Isoleucyl-tRNA(Ile) + 16 L-Leucyl-tRNA(Leu) + 6 L-Lysine-tRNA (Lys) + 3 L-Methionyl-tRNA (Met) + 7 L-Phenylalanyl-tRNA(Phe) + 11 L-Prolyl-tRNA(Pro) + 16 L-Seryl-tRNA(Ser) + 9 L-Threonyl-tRNA(Thr) + 2 L-Tryptophanyl-tRNA(Trp) + 17 L-Valyl-tRNA(Val) + 14 L-Aspartyl-tRNA(Asp) + 13 L-Glutamyl-tRNA(Glu) -> 706 H+ + 706 Phosphate + 353 ADP + 353 GDP + 4 tRNA(Tyr) + 20 tRNA(Ala) + 7 tRNA(Arg) + 6 tRNA(Asn) + 4 tRNA(Gln) + 10 tRNA(Gly) + 2 tRNA(His) + 9 tRNA(Ile) + 16 tRNA(Leu) + 6 tRNA(Lys) + 3 tRNA(Met) + 7 tRNA(Phe) + 11 tRNA(Pro) + 16 tRNA(Ser) + 9 tRNA(Thr) + 2 tRNA(Trp) + 17 tRNA(Val) + 14 tRNA(Asp) + 13 tRNA (Glu) + PAS_FragB_0009_peptide  (cytoplasm)

634. Asparaginyl-tRNA synthetase (ASNTRS_no_1_fwd)
   ATP + L-Asparagine + tRNA(Asn) -> Diphosphate + AMP + L-Asparaginyl-tRNA(Asn)  (cytoplasm)
   Genes: PAS_chr1-1_0390

635. r_PAS_FragB_0019_peptide_translation
   1634 H2O + 817 ATP + 817 GTP + 15 L-Tyrosyl-tRNA(Tyr) + 29 L-Alanyl-tRNA(Ala) + 25 L-Arginyl-tRNA(Arg) + 11 L-Asparaginyl-tRNA(Asn) + 6 L-Cysteinyl-tRNA(Cys) + 13 L-Glutaminyl-tRNA(Gln) + 24 Glycyl-tRNA(Gly) + 8 L-Histidyl-tRNA(His) + 23 L-Isoleucyl-tRNA(Ile) + 40 L-Leucyl-tRNA(Leu) + 37 L-Lysine-tRNA (Lys) + 10 L-Methionyl-tRNA (Met) + 16 L-Phenylalanyl-tRNA(Phe) + 18 L-Prolyl-tRNA(Pro) + 19 L-Seryl-tRNA(Ser) + 19 L-Threonyl-tRNA(Thr) + 6 L-Tryptophanyl-tRNA(Trp) + 26 L-Valyl-tRNA(Val) + 29 L-Aspartyl-tRNA(Asp) + 34 L-Glutamyl-tRNA(Glu) -> 1634 H+ + 1634 Phosphate + 817 ADP + 817 GDP + 15 tRNA(Tyr) + 29 tRNA(Ala) + 25 tRNA(Arg) + 11 tRNA(Asn) + 6 tRNA(Cys) + 13 tRNA(Gln) + 24 tRNA(Gly) + 8 tRNA(His) + 23 tRNA(Ile) + 40 tRNA(Leu) + 37 tRNA(Lys) + 10 tRNA(Met) + 16 tRNA(Phe) + 18 tRNA(Pro) + 19 tRNA(Ser) + 19 tRNA(Thr) + 6 tRNA(Trp) + 26 tRNA(Val) + 29 tRNA(Asp) + 34 tRNA (Glu) + PAS_FragB_0019_peptide  (cytoplasm)

636. Aspartyl-tRNA synthetase (ASPTRS_no_1_fwd)
   ATP + L-Aspartate + tRNA(Asp) -> Diphosphate + AMP + L-Aspartyl-tRNA(Asp)  (cytoplasm)
   Genes: PAS_chr1-4_0095

637. r_PAS_FragB_0040_peptide_translation
   2206 H2O + 1103 ATP + 1103 GTP + 21 L-Tyrosyl-tRNA(Tyr) + 39 L-Alanyl-tRNA(Ala) + 31 L-Arginyl-tRNA(Arg) + 25 L-Asparaginyl-tRNA(Asn) + 8 L-Cysteinyl-tRNA(Cys) + 19 L-Glutaminyl-tRNA(Gln) + 31 Glycyl-tRNA(Gly) + 13 L-Histidyl-tRNA(His) + 38 L-Isoleucyl-tRNA(Ile) + 66 L-Leucyl-tRNA(Leu) + 26 L-Lysine-tRNA (Lys) + 9 L-Methionyl-tRNA (Met) + 26 L-Phenylalanyl-tRNA(Phe) + 23 L-Prolyl-tRNA(Pro) + 46 L-Seryl-tRNA(Ser) + 22 L-Threonyl-tRNA(Thr) + 2 L-Tryptophanyl-tRNA(Trp) + 35 L-Valyl-tRNA(Val) + 30 L-Aspartyl-tRNA(Asp) + 41 L-Glutamyl-tRNA(Glu) -> 2206 H+ + 2206 Phosphate + 1103 ADP + 1103 GDP + 21 tRNA(Tyr) + 39 tRNA(Ala) + 31 tRNA(Arg) + 25 tRNA(Asn) + 8 tRNA(Cys) + 19 tRNA(Gln) + 31 tRNA(Gly) + 13 tRNA(His) + 38 tRNA(Ile) + 66 tRNA(Leu) + 26 tRNA(Lys) + 9 tRNA(Met) + 26 tRNA(Phe) + 23 tRNA(Pro) + 46 tRNA(Ser) + 22 tRNA(Thr) + 2 tRNA(Trp) + 35 tRNA(Val) + 30 tRNA(Asp) + 41 tRNA (Glu) + PAS_FragB_0040_peptide  (cytoplasm)

638. PAS_FragB_0040_Post_translation_PSTA_sec_RAC_complex
   PAS_FragB_0040_peptide -> PAS_FragB_0040_translocate_1  (cytoplasm)

639. PAS_FragB_0040_Post_translation_PSTA_sec_Ssa1_Ydj1_Snl1_complex
   H2O + ATP + PAS_FragB_0040_translocate_1 -> H+ + Phosphate + ADP + PAS_FragB_0040_translocate_2  (cytoplasm)

640. PAS_FragB_0040_Post_translation_PSTA_sec_SEC61SEC63C_complex
   PAS_FragB_0040_translocate_2 -> PAS_FragB_0040_translocate_3  (cytoplasm)

641. Cysteinyl-tRNA synthetase (CYSTRS_no_1_fwd)
   ATP + L-Cysteine + tRNA(Cys) -> Diphosphate + AMP + L-Cysteinyl-tRNA(Cys)  (cytoplasm)
   Genes: PAS_chr1-4_0514

642. r_PAS_FragB_0042_peptide_translation
   646 H2O + 323 ATP + 323 GTP + 3 L-Tyrosyl-tRNA(Tyr) + 9 L-Alanyl-tRNA(Ala) + 8 L-Arginyl-tRNA(Arg) + 7 L-Asparaginyl-tRNA(Asn) + 5 L-Cysteinyl-tRNA(Cys) + 4 L-Glutaminyl-tRNA(Gln) + 12 Glycyl-tRNA(Gly) + 6 L-Histidyl-tRNA(His) + 9 L-Isoleucyl-tRNA(Ile) + 16 L-Leucyl-tRNA(Leu) + 9 L-Lysine-tRNA (Lys) + 7 L-Methionyl-tRNA (Met) + 9 L-Phenylalanyl-tRNA(Phe) + 10 L-Prolyl-tRNA(Pro) + 7 L-Seryl-tRNA(Ser) + 9 L-Threonyl-tRNA(Thr) + 7 L-Valyl-tRNA(Val) + 14 L-Aspartyl-tRNA(Asp) + 10 L-Glutamyl-tRNA(Glu) -> 646 H+ + 646 Phosphate + 323 ADP + 323 GDP + 3 tRNA(Tyr) + 9 tRNA(Ala) + 8 tRNA(Arg) + 7 tRNA(Asn) + 5 tRNA(Cys) + 4 tRNA(Gln) + 12 tRNA(Gly) + 6 tRNA(His) + 9 tRNA(Ile) + 16 tRNA(Leu) + 9 tRNA(Lys) + 7 tRNA(Met) + 9 tRNA(Phe) + 10 tRNA(Pro) + 7 tRNA(Ser) + 9 tRNA(Thr) + 7 tRNA(Val) + 14 tRNA(Asp) + 10 tRNA (Glu) + PAS_FragB_0042_peptide  (cytoplasm)

643. Glutaminyl-tRNA synthetase (GLNTRS_no_1_fwd)
   L-Glutamine + ATP + tRNA(Gln) -> Diphosphate + AMP + L-Glutaminyl-tRNA(Gln)  (cytoplasm)
   Genes: PAS_chr3_0285

644. r_PAS_FragB_0053_peptide_translation
   4070 H2O + 2035 ATP + 2035 GTP + 34 L-Tyrosyl-tRNA(Tyr) + 81 L-Alanyl-tRNA(Ala) + 40 L-Arginyl-tRNA(Arg) + 46 L-Asparaginyl-tRNA(Asn) + 10 L-Cysteinyl-tRNA(Cys) + 31 L-Glutaminyl-tRNA(Gln) + 65 Glycyl-tRNA(Gly) + 28 L-Histidyl-tRNA(His) + 68 L-Isoleucyl-tRNA(Ile) + 103 L-Leucyl-tRNA(Leu) + 60 L-Lysine-tRNA (Lys) + 23 L-Methionyl-tRNA (Met) + 40 L-Phenylalanyl-tRNA(Phe) + 52 L-Prolyl-tRNA(Pro) + 87 L-Seryl-tRNA(Ser) + 69 L-Threonyl-tRNA(Thr) + 6 L-Tryptophanyl-tRNA(Trp) + 62 L-Valyl-tRNA(Val) + 51 L-Aspartyl-tRNA(Asp) + 61 L-Glutamyl-tRNA(Glu) -> 4070 H+ + 4070 Phosphate + 2035 ADP + 2035 GDP + 34 tRNA(Tyr) + 81 tRNA(Ala) + 40 tRNA(Arg) + 46 tRNA(Asn) + 10 tRNA(Cys) + 31 tRNA(Gln) + 65 tRNA(Gly) + 28 tRNA(His) + 68 tRNA(Ile) + 103 tRNA(Leu) + 60 tRNA(Lys) + 23 tRNA(Met) + 40 tRNA(Phe) + 52 tRNA(Pro) + 87 tRNA(Ser) + 69 tRNA(Thr) + 6 tRNA(Trp) + 62 tRNA(Val) + 51 tRNA(Asp) + 61 tRNA (Glu) + PAS_FragB_0053_peptide  (cytoplasm)

645. Histidyl-tRNA synthetase (HISTRS_no_1_fwd)
   ATP + L-Histidine + tRNA(His) -> Diphosphate + AMP + L-Histidyl-tRNA(His)  (cytoplasm)
   Genes: PAS_chr1-3_0244

646. r_PAS_FragB_0061_peptide_translation
   2234 H2O + 1117 ATP + 1117 GTP + 23 L-Tyrosyl-tRNA(Tyr) + 39 L-Alanyl-tRNA(Ala) + 19 L-Arginyl-tRNA(Arg) + 26 L-Asparaginyl-tRNA(Asn) + 10 L-Cysteinyl-tRNA(Cys) + 16 L-Glutaminyl-tRNA(Gln) + 39 Glycyl-tRNA(Gly) + 12 L-Histidyl-tRNA(His) + 37 L-Isoleucyl-tRNA(Ile) + 41 L-Leucyl-tRNA(Leu) + 40 L-Lysine-tRNA (Lys) + 16 L-Methionyl-tRNA (Met) + 21 L-Phenylalanyl-tRNA(Phe) + 30 L-Prolyl-tRNA(Pro) + 38 L-Seryl-tRNA(Ser) + 43 L-Threonyl-tRNA(Thr) + 9 L-Tryptophanyl-tRNA(Trp) + 33 L-Valyl-tRNA(Val) + 29 L-Aspartyl-tRNA(Asp) + 37 L-Glutamyl-tRNA(Glu) -> 2234 H+ + 2234 Phosphate + 1117 ADP + 1117 GDP + 23 tRNA(Tyr) + 39 tRNA(Ala) + 19 tRNA(Arg) + 26 tRNA(Asn) + 10 tRNA(Cys) + 16 tRNA(Gln) + 39 tRNA(Gly) + 12 tRNA(His) + 37 tRNA(Ile) + 41 tRNA(Leu) + 40 tRNA(Lys) + 16 tRNA(Met) + 21 tRNA(Phe) + 30 tRNA(Pro) + 38 tRNA(Ser) + 43 tRNA(Thr) + 9 tRNA(Trp) + 33 tRNA(Val) + 29 tRNA(Asp) + 37 tRNA (Glu) + PAS_FragB_0061_peptide  (cytoplasm)

647. PAS_FragB_0061 folding into c (PAS_FragB_0061_folding_c)
   PAS_FragB_0061_peptide -> PAS_FragB_0061_folding  (cytoplasm)

648. PPCK_no_1_fwd_complex_formation
   PAS_FragB_0061_folding -> PPCK_no_1_fwd_complex  (cytoplasm)

649. PAS_FragB_0061 Misfolding (PAS_FragB_0061_misfold_c)
   PAS_FragB_0061_folding -> PAS_FragB_0061_misfolding  (cytoplasm)

650. PAS_FragB_0061 Misfolding (PAS_FragB_0061_degradation_misfolding_c)
   PAS_FragB_0061_misfolding -> PAS_FragB_0061_subunit  (cytoplasm)

651. r_PAS_FragB_0061_subunit_degradation
   724 H2O + 724 ATP + PAS_FragB_0061_subunit -> 724 H+ + 724 Phosphate + 16 L-Glutamine + 37 L-Glutamate + 724 ADP + 16 L-Methionine + 38 L-Serine + 39 L-Alanine + 29 L-Aspartate + 39 Glycine + 26 L-Asparagine + 19 L-Arginine + 9 L-Tryptophan + 21 L-Phenylalanine + 40 L-Lysine + 23 L-Tyrosine + 43 L-Threonine + 10 L-Cysteine + 41 L-Leucine + 12 L-Histidine + 33 L-Valine + 30 L-Proline + 37 L-Isoleucine  (cytoplasm)

652. cysteine oxidase (CYSO_no_1_fwd)
   Oxygen + L-Cysteine -> H+ + 3-Sulfino-L-alanine  (cytoplasm)
   Genes: PAS_chr2-2_0322

653. 3-Sulfino-L-alanine carboxy-lyase (3SALACBOXL_no_1_fwd)
   H+ + 3-Sulfino-L-alanine -> CO2 + Hypotaurine  (cytoplasm)
   Genes: PAS_chr3_0965

654. hypotaurine:NAD+ oxidoreductase (HYPTAURDH)
   H2O + NAD+ + Hypotaurine -> H+ + NADH + Taurine  (cytoplasm)

655. Taurine dioxygenase (TAUDO_no_2_fwd)
   2-Oxoglutarate + Oxygen + Taurine -> H+ + CO2 + Succinate + Sulfite + Aminoacetaldehyde  (cytoplasm)
   Genes: PAS_chr2-1_0198

656. sulfite reductase (NADPH2) (SULR_no_2_rvs)
   5 H+ + 3 NADPH + Sulfite -> 3 H2O + 3 NADP + Hydrogen sulfide  (cytoplasm)
   Genes: PAS_chr3_1084

657. L-serine hydro-lyase (adding hydrogen sulfide, L-cysteine-forming) (CYSTH2SS_no_1_fwd)
   L-Serine + Hydrogen sulfide -> H2O + L-Cysteine  (cytoplasm)
   Genes: PAS_chr2-2_0137

658. Cystathionine gamma-synthase (CYSTGS_no_1_fwd)
   L-Cysteine + O-Acetyl-L-homoserine -> H+ + Acetate + L-Cystathionine  (cytoplasm)
   Genes: PAS_chr2-1_0752

659. cystathionine g-lyase (CYSTGL_no_1_fwd)
   H2O + L-Cystathionine -> Ammonium + L-Cysteine + 2-Oxobutanoate  (cytoplasm)
   Genes: PAS_chr1-4_0489

660. cystathionine b-lyase (CYSTL_no_1_fwd)
   H2O + L-Cystathionine -> Ammonium + L-Homocysteine + Pyruvate  (cytoplasm)
   Genes: PAS_chr2-1_0358

661. cystathionine beta-synthase (CYSTS_no_1_fwd)
   L-Homocysteine + L-Serine -> H2O + L-Cystathionine  (cytoplasm)
   Genes: PAS_chr2-2_0137

662. homocysteine S-methyltransferase (HCYSMT_no_1_fwd)
   S-Adenosyl-L-methionine + L-Homocysteine -> H+ + L-Methionine + S-Adenosyl-L-homocysteine  (cytoplasm)
   Genes: PAS_chr4_0664

663. homocysteine S-methyltransferase (HCYSMT_no_2_fwd)
   S-Adenosyl-L-methionine + L-Homocysteine -> H+ + L-Methionine + S-Adenosyl-L-homocysteine  (cytoplasm)
   Genes: PAS_chr2-1_0160

664. methionine synthase (METS_no_1_fwd)
   L-Homocysteine + 5-Methyltetrahydrofolate -> L-Methionine + Tetrahydrofolate  (cytoplasm)
   Genes: PAS_chr2-1_0160

665. glycine hydroxymethyltransferase, reversible (GHMT2r_no_1_fwd)
   L-Serine + Tetrahydrofolate -> H2O + Glycine + 5,10-Methylenetetrahydrofolate  (cytoplasm)
   Genes: PAS_chr4_0415

666. glutathione synthetase (GTHS_no_1_fwd)
   ATP + Glycine + gamma-L-Glutamyl-L-cysteine -> H+ + Phosphate + ADP + Reduced glutathione  (cytoplasm)
   Genes: PAS_chr1-4_0496

667. glutathione peridoxase (GTHP_no_1_fwd)
   2 Reduced glutathione + H2O2 -> 2 H2O + Oxidized glutathione  (cytoplasm)
   Genes: PAS_chr2-2_0382

668. glutathione peridoxase (GTHP_no_1_rvs)
   2 H2O + Oxidized glutathione -> 2 Reduced glutathione + H2O2  (cytoplasm)
   Genes: PAS_chr2-2_0382

669. glutathione peridoxase (GTHP_no_2_fwd)
   2 Reduced glutathione + H2O2 -> 2 H2O + Oxidized glutathione  (cytoplasm)
   Genes: PAS_chr4_0840

670. glutathione peridoxase (GTHP_no_2_rvs)
   2 H2O + Oxidized glutathione -> 2 Reduced glutathione + H2O2  (cytoplasm)
   Genes: PAS_chr4_0840

671. formaldehyde glutathione ligase (spontaneous) (FALGTHLs_no_1_fwd)
   Reduced glutathione + Formaldehyde -> S-(Hydroxymethyl)glutathione  (cytoplasm)
   Genes: PAS_chr2-1_0313

672. formaldehyde dehydrogenase (FALDH2_no_1_fwd)
   NAD+ + S-(Hydroxymethyl)glutathione -> H+ + NADH + S-Formylglutathione  (cytoplasm)
   Genes: PAS_chr3_1028

673. S-Formylglutathione hydralase (SFGTH_no_1_fwd)
   H2O + S-Formylglutathione -> H+ + Reduced glutathione + Formate  (cytoplasm)
   Genes: PAS_chr3_0867

674. formate dehydrogenase (FDH_no_1_fwd)
   NAD+ + Formate -> CO2 + NADH  (cytoplasm)
   Genes: PAS_chr3_0932

675. formate dehydrogenase (FDH_no_2_fwd)
   NAD+ + Formate -> CO2 + NADH  (cytoplasm)
   Genes: PAS_chr4_0593

676. S-Formylglutathione hydralase (SFGTH_no_1_rvs)
   H+ + Reduced glutathione + Formate -> H2O + S-Formylglutathione  (cytoplasm)
   Genes: PAS_chr3_0867

677. glutathione hydralase (periplasmic) (GTHRDHpp_no_1_fwd)
   H2O + Reduced glutathione -> L-Glutamate + Cys-Gly  (cytoplasm)
   Genes: PAS_chr3_0561

678. alanyl aminopeptidase (cys-gly) (AMPTASECG_no_2_fwd)
   H2O + Cys-Gly -> Glycine + L-Cysteine  (cytoplasm)
   Genes: PAS_chr2-1_0667

679. alanyl aminopeptidase (cys-gly) (AMPTASECG_no_3_fwd)
   H2O + Cys-Gly -> Glycine + L-Cysteine  (cytoplasm)
   Genes: PAS_chr2-2_0159

680. alanyl aminopeptidase (cys-gly) (AMPTASECG_no_4_fwd)
   H2O + Cys-Gly -> Glycine + L-Cysteine  (cytoplasm)
   Genes: PAS_chr1-1_0111

681. alanyl aminopeptidase (cys-gly) (AMPTASECG_no_5_fwd)
   H2O + Cys-Gly -> Glycine + L-Cysteine  (cytoplasm)
   Genes: PAS_chr1-4_0468

682. alanyl aminopeptidase (cys-gly) (AMPTASECG_no_6_fwd)
   H2O + Cys-Gly -> Glycine + L-Cysteine  (cytoplasm)
   Genes: PAS_chr2-1_0652

683. alanyl aminopeptidase (cys-gly) (AMPTASECG_no_7_fwd)
   H2O + Cys-Gly -> Glycine + L-Cysteine  (cytoplasm)
   Genes: PAS_chr2-2_0380

684. lactoylglutathione lyase (LGTHL_no_1_fwd)
   Reduced glutathione + Methylglyoxal -> (R)-S-Lactoylglutathione  (cytoplasm)
   Genes: PAS_chr4_0842

685. hydroxyacylglutathione hydrolase (GLYOX_no_1_fwd)
   H2O + (R)-S-Lactoylglutathione -> H+ + Reduced glutathione + D-Lactate  (cytoplasm)
   Genes: PAS_chr3_0783

686. glutathione oxidoreductase (GTHO_no_1_fwd)
   H+ + NADPH + Oxidized glutathione -> NADP + 2 Reduced glutathione  (cytoplasm)
   Genes: PAS_chr2-1_0060

687. glutathione oxidoreductase (GTHO_no_2_fwd)
   H+ + NADPH + Oxidized glutathione -> NADP + 2 Reduced glutathione  (cytoplasm)
   Genes: PAS_chr4_0840

688. glutathione oxidoreductase (GTHO_no_3_fwd)
   H+ + NADPH + Oxidized glutathione -> NADP + 2 Reduced glutathione  (cytoplasm)
   Genes: PAS_chr3_1011

689. 3-methyl-2-oxobutanoate hydroxymethyltransferase (MOHMT_no_1_fwd)
   H2O + 5,10-Methylenetetrahydrofolate + 3-Methyl-2-oxobutanoate -> Tetrahydrofolate + 2-Dehydropantoate  (cytoplasm)
   Genes: PAS_chr3_1012

690. 2-dehydropantoate 2-reductase (DPR_no_1_fwd)
   H+ + NADPH + 2-Dehydropantoate -> NADP + (R)-Pantoate  (cytoplasm)
   Genes: PAS_chr4_0968

691. methylenetetrahydrofolate dehydrogenase (NADP) (MTHFD_no_1_fwd)
   NADP + 5,10-Methylenetetrahydrofolate -> NADPH + 5,10-Methenyltetrahydrofolate  (cytoplasm)
   Genes: PAS_chr1-3_0220

692. methylenetetrahydrofolate dehydrogenase (NADP) (MTHFD_no_1_rvs)
   NADPH + 5,10-Methenyltetrahydrofolate -> NADP + 5,10-Methylenetetrahydrofolate  (cytoplasm)
   Genes: PAS_chr1-3_0220

693. methylenetetrahydrofolate dehydrogenase (NAD) (MTHFD2i_no_1_fwd)
   NAD+ + 5,10-Methylenetetrahydrofolate -> NADH + 5,10-Methenyltetrahydrofolate  (cytoplasm)
   Genes: PAS_chr1-3_0220

694. 5,10-methylenetetrahydrofolatereductase (NADPH) (MTHFR3_no_1_fwd)
   H+ + NADPH + 5,10-Methylenetetrahydrofolate -> NADP + 5-Methyltetrahydrofolate  (cytoplasm)
   Genes: PAS_chr2-2_0145

695. methionine synthase (METS_no_2_fwd)
   L-Homocysteine + 5-Methyltetrahydrofolate -> L-Methionine + Tetrahydrofolate  (cytoplasm)
   Genes: PAS_chr4_0664

696. 5,10-methylenetetrahydrofolatereductase (NADPH) (MTHFR3_no_2_fwd)
   H+ + NADPH + 5,10-Methylenetetrahydrofolate -> NADP + 5-Methyltetrahydrofolate  (cytoplasm)
   Genes: PAS_chr2-2_0182

697. cysteine synthase (CYSS_no_1_fwd)
   O-Acetyl-L-serine + Hydrogen sulfide -> H+ + Acetate + L-Cysteine  (cytoplasm)
   Genes: PAS_chr1-3_0273

698. sulfite reductase (NADPH2) (SULR_no_1_fwd)
   3 H2O + 3 NADP + Hydrogen sulfide -> 5 H+ + 3 NADPH + Sulfite  (cytoplasm)
   Genes: PAS_chr4_0369

699. sulfite reductase (NADPH2) (SULR_no_2_fwd)
   3 H2O + 3 NADP + Hydrogen sulfide -> 5 H+ + 3 NADPH + Sulfite  (cytoplasm)
   Genes: PAS_chr3_1084

700. Taurine dioxygenase (TAUDO_no_3_fwd)
   2-Oxoglutarate + Oxygen + Taurine -> H+ + CO2 + Succinate + Sulfite + Aminoacetaldehyde  (cytoplasm)
   Genes: PAS_c034_0014

701. 3-Sulfino-L-alanine carboxy-lyase (3SALACBOXL_no_2_fwd)
   H+ + 3-Sulfino-L-alanine -> CO2 + Hypotaurine  (cytoplasm)
   Genes: PAS_chr2-1_0343

702. CTP synthase (glutamine) (CTPS2_no_1_fwd)
   H2O + L-Glutamine + ATP + UTP -> 2 H+ + Phosphate + L-Glutamate + ADP + CTP  (cytoplasm)
   Genes: PAS_chr4_0994

703. nucleoside-diphosphate kinase (ATP:CDP) (NDPK3_no_1_rvs)
   ADP + CTP -> ATP + CDP  (cytoplasm)
   Genes: PAS_chr2-2_0059

704. ribonucleoside-diphosphate reductase (CDP) (RNDR3_no_2_fwd)
   CDP + Reduced thioredoxin -> H2O + dCDP + Oxidized thioredoxin  (cytoplasm)
   Genes: PAS_chr1-1_0282 and PAS_chr4_0197

705. phosphoethanolamine cytidyltransferase (PETHCT_no_1_fwd)
   H+ + CTP + Ethanolamine phosphate -> Diphosphate + CDP-ethanolamine  (cytoplasm)
   Genes: PAS_chr4_0408

706. Ethanolaminephosphotransferase, yeast-specific (ETHAPT_PP_no_1_fwd)
   1,2-Diacylglycerol, yeast-specific + CDP-ethanolamine -> H+ + CMP + phosphatidylethanolamine, yeast-specific  (cytoplasm)
   Genes: PAS_chr2-2_0357

707. Phosphlipase A (phosphatidylethanolamine) (plipa2_no_1_fwd)
   H2O + phosphatidylethanolamine, yeast-specific -> H+ + Average fatty acid + 1-Acyl-sn-glycero-3-phosphoethanolamine  (cytoplasm)
   Genes: PAS_chr4_0153

708. Lysophospholipase L (acyl-glycerophosphoethanolamine) (lplipa2_no_1_fwd)
   H2O + 1-Acyl-sn-glycero-3-phosphoethanolamine -> H+ + Average fatty acid + sn-glycero-3-Phosphoethanolamine  (cytoplasm)
   Genes: PAS_chr4_0153

709. Glycerophosphodiester phosphodiesterase (Glycerophosphoethanolamine) (GPDDA2_no_1_fwd)
   H2O + sn-glycero-3-Phosphoethanolamine -> H+ + Glycerol 3-phosphate + Ethanolamine  (cytoplasm)
   Genes: PAS_chr3_0305

710. Ethanolamine kinase (ETHAK_no_1_fwd)
   ATP + Ethanolamine -> H+ + ADP + Ethanolamine phosphate  (cytoplasm)
   Genes: PAS_chr1-4_0390

711. ethanolamine-phosphate phosphate-lyase (ETHAMPPL)
   H2O + Ethanolamine phosphate -> Phosphate + Ammonium + Acetaldehyde  (cytoplasm)

712. Lysophospholipase L (acyl-glycerophosphoethanolamine) (lplipa2_no_2_fwd)
   H2O + 1-Acyl-sn-glycero-3-phosphoethanolamine -> H+ + Average fatty acid + sn-glycero-3-Phosphoethanolamine  (cytoplasm)
   Genes: PAS_chr1-1_0009

713. Acyl-CoA:1-acyl-sn-glycero-3-phosphoethanolamine O-acyltransferase (LPEAT_PP_no_1_fwd)
   Average acyl-CoA + 1-Acyl-sn-glycero-3-phosphoethanolamine -> CoA + phosphatidylethanolamine, yeast-specific  (cytoplasm)
   Genes: PAS_chr3_0271

714. Phosphatidylethanolamine phosphatidohydrolase (PETH_no_1_fwd)
   H2O + phosphatidylethanolamine, yeast-specific -> H+ + Phosphatidate, yeast-specific + Ethanolamine  (cytoplasm)
   Genes: PAS_chr3_0646

715. diacylglycerol pyrophosphate phosphatase, yeast-specific (DAGPYP_PP_no_2_fwd)
   H2O + Phosphatidate, yeast-specific -> Phosphate + 1,2-Diacylglycerol, yeast-specific  (cytoplasm)
   Genes: PAS_chr3_0198

716. triglycerol synthesis (TRIGS_PP_no_1_fwd)
   Average acyl-CoA + 1,2-Diacylglycerol, yeast-specific -> CoA + triglyceride, yeast-specific  (cytoplasm)
   Genes: PAS_chr2-1_0694

717. Triacylglycerol lipase, yeast-specific (TAGL_PP_no_1_fwd)
   H2O + triglyceride, yeast-specific -> H+ + 1,2-Diacylglycerol, yeast-specific + Average fatty acid  (cytoplasm)
   Genes: PAS_chr2-1_0694

718. triglycerol synthesis (TRIGS_PP_no_2_fwd)
   Average acyl-CoA + 1,2-Diacylglycerol, yeast-specific -> CoA + triglyceride, yeast-specific  (cytoplasm)
   Genes: PAS_chr3_0218

719. Triacylglycerol lipase, yeast-specific (TAGL_PP_no_2_fwd)
   H2O + triglyceride, yeast-specific -> H+ + 1,2-Diacylglycerol, yeast-specific + Average fatty acid  (cytoplasm)
   Genes: PAS_chr3_0218

720. triglycerol synthesis (TRIGS_PP_no_3_fwd)
   Average acyl-CoA + 1,2-Diacylglycerol, yeast-specific -> CoA + triglyceride, yeast-specific  (cytoplasm)
   Genes: PAS_chr3_0467

721. Triacylglycerol lipase, yeast-specific (TAGL_PP_no_3_fwd)
   H2O + triglyceride, yeast-specific -> H+ + 1,2-Diacylglycerol, yeast-specific + Average fatty acid  (cytoplasm)
   Genes: PAS_chr3_0467

722. Triacylglycerol lipase, yeast-specific (TAGL_PP_no_4_fwd)
   H2O + triglyceride, yeast-specific -> H+ + 1,2-Diacylglycerol, yeast-specific + Average fatty acid  (cytoplasm)
   Genes: PAS_chr2-1_0466

723. Triacylglycerol lipase, yeast-specific (TAGL_PP_no_5_fwd)
   H2O + triglyceride, yeast-specific -> H+ + 1,2-Diacylglycerol, yeast-specific + Average fatty acid  (cytoplasm)
   Genes: PAS_chr2-1_0279

724. Triacylglycerol lipase, yeast-specific (TAGL_PP_no_6_fwd)
   H2O + triglyceride, yeast-specific -> H+ + 1,2-Diacylglycerol, yeast-specific + Average fatty acid  (cytoplasm)
   Genes: PAS_chr2-1_0794

725. diacylglycerol pyrophosphate phosphatase, yeast-specific (DAGPYP_PP_no_3_fwd)
   H2O + Phosphatidate, yeast-specific -> Phosphate + 1,2-Diacylglycerol, yeast-specific  (cytoplasm)
   Genes: PAS_chr3_0512

726. CDP-Diacylglycerol synthetase, yeast-specific (DASYN_PP_no_1_fwd)
   H+ + CTP + Phosphatidate, yeast-specific -> Diphosphate + CDP-diacylglycerol  (cytoplasm)
   Genes: PAS_chr2-2_0044

727. phosphatidylinositol synthase, yeast-specific (PINOS_PP_no_1_fwd)
   myo-Inositol + CDP-diacylglycerol -> H+ + CMP + phosphatidyl-1D-myo-inositol, yeast-specific  (cytoplasm)
   Genes: PAS_chr2-1_0695

728. N-Acetyle-Glucoseamine-transferase
   UDP-N-acetyl-D-glucosamine + phosphatidyl-1D-myo-inositol, yeast-specific -> H+ + UDP + 6-(N-acetyl-alpha-D-glucosaminyl)-1-phosphatidyl-1D-myo-inositol  (cytoplasm)

729. GPI-anchor assembly, step 2
   H2O + 6-(N-acetyl-alpha-D-glucosaminyl)-1-phosphatidyl-1D-myo-inositol -> H+ + Acetate + 6-(alpha-D-glucosaminyl)-1-phosphatidyl-1D-myo-inositol  (cytoplasm)

730. Inositol phosphorylceramide synthase (ceramide-1, 16C), yeast-specific (IPCS116_PP_no_1_fwd)
   Ceramide-1 (Sphinganine:n-C16:0) + phosphatidyl-1D-myo-inositol, yeast-specific -> 1,2-Diacylglycerol, yeast-specific + Inositol phosphorylceramide, ceramide-1 (16C), yeast-specific  (cytoplasm)
   Genes: PAS_chr2-2_0330

731. inositol phosphorylceramide, ceramide-1 (16C) phospholipase C (IPC116PLC_PP_no_1_fwd)
   H2O + Inositol phosphorylceramide, ceramide-1 (16C), yeast-specific -> H+ + 1D-myo-Inositol 1-phosphate + Ceramide-1 (Sphinganine:n-C16:0)  (cytoplasm)
   Genes: PAS_chr4_0866

732. Ceramidase (cer1_16) (CERASE116_no_1_fwd)
   H2O + Ceramide-1 (Sphinganine:n-C16:0) -> Hexadecanoate + Sphinganine  (cytoplasm)
   Genes: PAS_chr2-2_0252

733. fatty-acid--CoA ligase (hexadecanoate) (FACOAL160_no_1_fwd)
   ATP + CoA + Hexadecanoate -> Diphosphate + AMP + Palmitoyl-CoA  (cytoplasm)
   Genes: PAS_chr2-1_0785

734. Ceramide-1 synthase (16C) (CERS116_no_1_fwd)
   Palmitoyl-CoA + Sphinganine -> H+ + CoA + Ceramide-1 (Sphinganine:n-C16:0)  (cytoplasm)
   Genes: PAS_chr2-2_0193

735. Ceramidase (cer1_16) (CERASE116_no_2_fwd)
   H2O + Ceramide-1 (Sphinganine:n-C16:0) -> Hexadecanoate + Sphinganine  (cytoplasm)
   Genes: PAS_c034_0025

736. fatty-acid--CoA ligase (hexadecanoate) (FACOAL160_no_2_fwd)
   ATP + CoA + Hexadecanoate -> Diphosphate + AMP + Palmitoyl-CoA  (cytoplasm)
   Genes: PAS_chr4_0352

737. Palmitoyl-CoA desaturase (n-C16:0CoA -> n-C16:1CoA) (DESAT16_no_1_fwd)
   H+ + Oxygen + NADPH + Palmitoyl-CoA -> 2 H2O + NADP + Hexadecenoyl-CoA  (cytoplasm)
   Genes: PAS_chr2-1_0072

738. fatty-acid-CoA thioesterase (hexadecanoate) (FACOAE160_no_1_fwd)
   H2O + Palmitoyl-CoA -> H+ + CoA + Hexadecanoate  (cytoplasm)
   Genes: PAS_chr2-2_0107

739. fatty-acid--CoA ligase (hexadecanoate) (FACOAL160_no_3_fwd)
   ATP + CoA + Hexadecanoate -> Diphosphate + AMP + Palmitoyl-CoA  (cytoplasm)
   Genes: PAS_chr1-4_0080

740. serine C-palmitoyltransferase (SERPT_no_1_fwd)
   H+ + L-Serine + Palmitoyl-CoA -> CO2 + CoA + 3-Dehydrosphinganine  (cytoplasm)
   Genes: PAS_FragB_0040 and PAS_chr3_0733

741. 3-Dehydrosphinganine reductase (3DSPHR_no_1_fwd)
   H+ + NADPH + 3-Dehydrosphinganine -> NADP + Sphinganine  (cytoplasm)
   Genes: PAS_chr1-4_0149

742. Ceramide-1 synthase (18C) (CERS118_no_1_fwd)
   Stearoyl-CoA + Sphinganine -> H+ + CoA + Ceramide-1 (Sphinganine:n-C18:0)  (cytoplasm)
   Genes: PAS_chr2-2_0193

743. Average ceramide (CERavg)
   0.05979 Ceramide-1 (Sphinganine:n-C18:0) + 0.03923 Ceramide-1 (Sphinganine:n-C16:1) + 0.15172 Ceramide-1 (Sphinganine:n-C18:1) + 0.01136 Ceramide-2' (Sphinganine:n-C16:1OH) + 0.12008 Ceramide-2' (Sphinganine:n-C18:1OH) + 0.03913 Ceramide-2' (Sphinganine:n-C18:2OH) + 0.05362 Phytoceramide(C18:C24) + 0.01888 Phytoceramide(C18:C26) + 0.02215 Ceramide-1 (Sphinganine:n-C16:2) + 0.06015 Ceramide-1 (Sphinganine:n-C18:2) + 0.27266 Ceramide-3 (Phytosphingosine:n-C24:0OH) + 0.15123 Ceramide-3 (Phytosphingosine:n-C26:0OH) -> Average ceramide  (cytoplasm)

744. Sphingolipid composition (SPHLIPIDS)
   0.0508 Average ceramide + 0.2203 Average glucosylceramide + 0.243 Average Inositol phosphorylceramide + 0.243 Average mannose-(inositol-P)2-ceramide + 0.243 average mannose-inositol phosphorylceramide -> Sphingolipids  (cytoplasm)

745. Ceramidase (cer1_18) (CERASE118_no_1_fwd)
   H2O + Ceramide-1 (Sphinganine:n-C18:0) -> octadecanoate + Sphinganine  (cytoplasm)
   Genes: PAS_chr2-2_0252

746. fatty-acid--CoA ligase (octadecanoate) (FACOAL180_no_1_fwd)
   ATP + CoA + octadecanoate -> Diphosphate + AMP + Stearoyl-CoA  (cytoplasm)
   Genes: PAS_chr2-1_0785

747. stearoyl-CoA desaturase (n-C18:0CoA -> n-C18:1CoA) (DESAT18_no_1_fwd)
   H+ + Oxygen + NADPH + Stearoyl-CoA -> 2 H2O + NADP + Octadecenoyl-CoA  (cytoplasm)
   Genes: PAS_chr2-1_0072

748. Octadecenoyl-CoA desaturase (n-C18:1CoA -> n-C18:2CoA) (DESAT18_2_no_1_fwd)
   H+ + Oxygen + NADPH + Octadecenoyl-CoA -> 2 H2O + NADP + Octadecynoyl-CoA  (cytoplasm)
   Genes: PAS_chr2-1_0072

749. Octadecadienoyl-CoA desaturase (n-C18:2CoA -> n-C18:3CoA) (DESAT182_no_1_fwd)
   H+ + Oxygen + NADPH + Octadecynoyl-CoA -> 2 H2O + NADP + (9Z,12Z,15Z)-Octadecatrienoyl-CoA  (cytoplasm)
   Genes: PAS_chr2-1_0072

750. Octadecatrienoyl-CoA desaturase (n-C18:2CoA -> n-C18:3CoA) (DESAT18_10_no_1_fwd)
   H+ + Oxygen + NADPH + (9Z,12Z,15Z)-Octadecatrienoyl-CoA -> 2 H2O + NADP + stearidonyl-CoA  (cytoplasm)
   Genes: PAS_chr4_0052

751. Octadecatrienoyl-CoA desaturase (n-C18:2CoA -> n-C18:3CoA) (DESAT18_10_no_2_fwd)
   H+ + Oxygen + NADPH + (9Z,12Z,15Z)-Octadecatrienoyl-CoA -> 2 H2O + NADP + stearidonyl-CoA  (cytoplasm)
   Genes: PAS_chr4_0743

752. fatty-acid-CoA thioesterase (octadecanoate) (FACOAE180_no_1_fwd)
   H2O + Stearoyl-CoA -> H+ + CoA + octadecanoate  (cytoplasm)
   Genes: PAS_chr2-2_0107

753. fatty-acid--CoA ligase (octadecanoate) (FACOAL180_no_2_fwd)
   ATP + CoA + octadecanoate -> Diphosphate + AMP + Stearoyl-CoA  (cytoplasm)
   Genes: PAS_chr4_0352

754. steroyl-CoA,hydrogen-donor:oxygen oxidoreductase (FCYTDESAT18_no_1_fwd)
   2 H+ + Oxygen + 2 Ferrocytochrome b5 + Stearoyl-CoA -> 2 H2O + 2 Ferricytochrome b5 + Octadecenoyl-CoA  (cytoplasm)
   Genes: PAS_chr4_0259

755. NADH:ferricytochrome-b5 oxidoreductase (FCYTB5R_no_1_fwd)
   NADH + 2 Ferricytochrome b5 -> H+ + NAD+ + 2 Ferrocytochrome b5  (cytoplasm)
   Genes: PAS_chr4_0149

756. steroyl-CoA,hydrogen-donor:oxygen oxidoreductase (FCYTDESAT18_no_2_fwd)
   2 H+ + Oxygen + 2 Ferrocytochrome b5 + Stearoyl-CoA -> 2 H2O + 2 Ferricytochrome b5 + Octadecenoyl-CoA  (cytoplasm)
   Genes: PAS_chr2-1_0072

757. NADH:ferricytochrome-b5 oxidoreductase (FCYTB5R_no_2_fwd)
   NADH + 2 Ferricytochrome b5 -> H+ + NAD+ + 2 Ferrocytochrome b5  (cytoplasm)
   Genes: PAS_chr2-1_0199

758. Stearoyl-CoA:malonyl-CoA C-acyltransferase (FAE1_20_no_1_fwd)
   Malonyl-CoA + Stearoyl-CoA -> CO2 + CoA + 3-oxoicosanoyl-CoA  (cytoplasm)
   Genes: PAS_chr3_0602

759. 3-Eicosanoyl-CoA reductase (FAE2_20_no_1_fwd)
   H+ + NADPH + 3-oxoicosanoyl-CoA -> NADP + 3-Hydroxyeicosanoyl-CoA  (cytoplasm)
   Genes: PAS_chr4_0368

760. 3-Hydroxyeicosanoyl-CoA dehydrogenase (FAE3_20_no_1_fwd)
   3-Hydroxyeicosanoyl-CoA -> H2O + trans-Eicosa-2-enoyl-CoA  (cytoplasm)
   Genes: PAS_chr3_0222

761. (2E)-Eicosanoyl-CoA reductase (FAE4_20_no_1_fwd)
   H+ + NADPH + trans-Eicosa-2-enoyl-CoA -> NADP + Eicosanoyl-CoA  (cytoplasm)
   Genes: PAS_chr4_0780

762. Eicosanoyl-CoA:malonyl-CoA C-acyltransferase (FAE1_22_no_1_fwd)
   Malonyl-CoA + Eicosanoyl-CoA -> CO2 + CoA + 3-oxodocosanoyl-CoA  (cytoplasm)
   Genes: PAS_chr3_0602

763. 3-Docosanoyl-CoA reductase (FAE2_22_no_1_fwd)
   H+ + NADPH + 3-oxodocosanoyl-CoA -> NADP + 3-Hydroxydocosanoyl-CoA  (cytoplasm)
   Genes: PAS_chr4_0368

764. 3-Hydroxydocosanoyl-CoA dehydrogenase (FAE3_22_no_1_fwd)
   3-Hydroxydocosanoyl-CoA -> H2O + trans-Docosa-2-enoyl-CoA  (cytoplasm)
   Genes: PAS_chr3_0222

765. (2E)-Docosanoyl-CoA reductase (FAE4_22_no_1_fwd)
   H+ + NADPH + trans-Docosa-2-enoyl-CoA -> NADP + Docosanoyl-CoA  (cytoplasm)
   Genes: PAS_chr4_0780

766. Docosanoyl-CoA:malonyl-CoA C-acyltransferase (FAE1_24_no_1_fwd)
   Malonyl-CoA + Docosanoyl-CoA -> CO2 + CoA + 3-oxotetracosanoyl-CoA  (cytoplasm)
   Genes: PAS_chr3_0602

767. 3-tetracosanoyl-CoA reductase (FAE2_24_no_1_fwd)
   H+ + NADPH + 3-oxotetracosanoyl-CoA -> NADP + 3-Hydroxytetracosanoyl-CoA  (cytoplasm)
   Genes: PAS_chr4_0368

768. 3-Hydroxytetracosanoyl-CoA dehydrogenase (FAE3_24_no_1_fwd)
   3-Hydroxytetracosanoyl-CoA -> H2O + trans-Tetracosa-2-enoyl-CoA  (cytoplasm)
   Genes: PAS_chr3_0222

769. (2E)-tetracosanoyl-CoA reductase (FAE4_24_no_1_fwd)
   H+ + NADPH + trans-Tetracosa-2-enoyl-CoA -> NADP + Tetracosanoyl-CoA  (cytoplasm)
   Genes: PAS_chr4_0780

770. Ceramide-1 synthase (24C) (CERS124_no_1_fwd)
   Sphinganine + Tetracosanoyl-CoA -> H+ + CoA + Ceramide-1 (Sphinganine:n-C24:0)  (cytoplasm)
   Genes: PAS_chr1-1_0358

771. Ceramidase (cer1_24) (CERASE124_no_1_fwd)
   H2O + Ceramide-1 (Sphinganine:n-C24:0) -> Sphinganine + tetracosanoate  (cytoplasm)
   Genes: PAS_chr2-2_0252

772. Ceramide-1 synthase (24C) (CERS124_no_2_fwd)
   Sphinganine + Tetracosanoyl-CoA -> H+ + CoA + Ceramide-1 (Sphinganine:n-C24:0)  (cytoplasm)
   Genes: PAS_chr2-2_0193

773. Ceramidase (cer1_24) (CERASE124_no_2_fwd)
   H2O + Ceramide-1 (Sphinganine:n-C24:0) -> Sphinganine + tetracosanoate  (cytoplasm)
   Genes: PAS_c034_0025

774. Ceramide-1 synthase (26C) (CERS126_no_1_fwd)
   Sphinganine + Hexacosanoyl-CoA -> H+ + CoA + Ceramide-1 (Sphinganine:n-C26:0)  (cytoplasm)
   Genes: PAS_chr1-1_0358

775. Ceramidase (cer1_26) (CERASE126_no_1_fwd)
   H2O + Ceramide-1 (Sphinganine:n-C26:0) -> Sphinganine + hexacosanoate  (cytoplasm)
   Genes: PAS_chr2-2_0252

776. fatty-acid--CoA ligase (n-C26:0) (FACOAL260_no_1_fwd)
   ATP + CoA + hexacosanoate -> Diphosphate + AMP + Hexacosanoyl-CoA  (cytoplasm)
   Genes: PAS_chr2-1_0785

777. Ceramide-1 synthase (26C) (CERS126_no_2_fwd)
   Sphinganine + Hexacosanoyl-CoA -> H+ + CoA + Ceramide-1 (Sphinganine:n-C26:0)  (cytoplasm)
   Genes: PAS_chr2-2_0193

778. Ceramidase (cer1_26) (CERASE126_no_2_fwd)
   H2O + Ceramide-1 (Sphinganine:n-C26:0) -> Sphinganine + hexacosanoate  (cytoplasm)
   Genes: PAS_c034_0025

779. fatty-acid--CoA ligase (n-C26:0) (FACOAL260_no_2_fwd)
   ATP + CoA + hexacosanoate -> Diphosphate + AMP + Hexacosanoyl-CoA  (cytoplasm)
   Genes: PAS_chr4_0352

780. Ceramide-2 synthase (26C) (CERS226_no_1_fwd)
   Hexacosanoyl-CoA + Phytosphingosine -> H+ + CoA + Phytoceramide(C18:C26)  (cytoplasm)
   Genes: PAS_chr1-1_0358

781. Ceramide-3 synthase (26C) (CERS326_no_1_fwd)
   H+ + Oxygen + NADPH + Phytoceramide(C18:C26) -> H2O + NADP + Ceramide-3 (Phytosphingosine:n-C26:0OH)  (cytoplasm)
   Genes: PAS_chr3_0535

782. Ceramide-4 synthase (26C) (CERS426_no_1_fwd)
   H+ + Oxygen + NADPH + Ceramide-3 (Phytosphingosine:n-C26:0OH) -> H2O + NADP + Ceramide-4 (Phytosphingosine:n-C26:0:2OH)  (cytoplasm)
   Genes: PAS_chr3_0535

783. Inositol phosphoryceramide synthase (ceramide-4, 26C), yeast-specific (IPCS426_PP_no_1_fwd)
   phosphatidyl-1D-myo-inositol, yeast-specific + Ceramide-4 (Phytosphingosine:n-C26:0:2OH) -> 1,2-Diacylglycerol, yeast-specific + Inositol phosphorylceramide, ceramide-4 (26C), yeast-specific  (cytoplasm)
   Genes: PAS_chr2-2_0330

784. Average inositol phosphorylceramide (IPCavg)
   0.0995 Inositol phosphorylceramide, ceramide-1 (18C), yeast-specific + 0.017 Inositol phosphorylceramide, ceramide-2 (24C), yeast-specific + 0.0137 Inositol phosphorylceramide, ceramide-2 (26C), yeast-specific + 0.4296 Inositol phosphorylceramide, ceramide-3 (24C), yeast-specific + 0.3691 Inositol phosphorylceramide, ceramide-3 (26C), yeast-specific + 0.0364 Inositol phosphorylceramide, ceramide-4 (24C), yeast-specific + 0.0347 Inositol phosphorylceramide, ceramide-4 (26C), yeast-specific -> Average Inositol phosphorylceramide  (cytoplasm)

785. inositol phosphorylceramide, ceramide-4 (26C) phospholipase C (IPC426PLC_PP_no_1_fwd)
   H2O + Inositol phosphorylceramide, ceramide-4 (26C), yeast-specific -> H+ + 1D-myo-Inositol 1-phosphate + Ceramide-4 (Phytosphingosine:n-C26:0:2OH)  (cytoplasm)
   Genes: PAS_chr4_0866

786. myo-inositol 1-phosphatase (MI1PP_no_1_fwd)
   H2O + 1D-myo-Inositol 1-phosphate -> Phosphate + myo-Inositol  (cytoplasm)
   Genes: PAS_chr4_0730

787. ATP:myo-inositol 1-phosphotransferase (INOSTK1)
   ATP + myo-Inositol -> H+ + ADP + 1D-myo-Inositol 1-phosphate  (cytoplasm)

788. myo-inositol 4-phosphatase (MI4PP_no_1_rvs)
   Phosphate + myo-Inositol -> H2O + myo-Inositol 4-phosphate  (cytoplasm)
   Genes: PAS_chr2-1_0178

789. inositol-1,4-bisphosphate 1-phosphatase (MI14PP_no_1_rvs)
   Phosphate + myo-Inositol 4-phosphate -> H2O + 1D-myo-Inositol 1,4-bisphosphate  (cytoplasm)
   Genes: PAS_chr2-1_0178

790. inositol-1,4-bisphosphate 1-phosphatase (MI14PP_no_1_fwd)
   H2O + 1D-myo-Inositol 1,4-bisphosphate -> Phosphate + myo-Inositol 4-phosphate  (cytoplasm)
   Genes: PAS_chr2-1_0178

791. inositol-1,4-bisphosphate 1-phosphatase (MI14PP_no_2_rvs)
   Phosphate + myo-Inositol 4-phosphate -> H2O + 1D-myo-Inositol 1,4-bisphosphate  (cytoplasm)
   Genes: PAS_chr2-1_0178

792. inositol-1,4-bisphosphate 1-phosphatase (MI14PP_no_2_fwd)
   H2O + 1D-myo-Inositol 1,4-bisphosphate -> Phosphate + myo-Inositol 4-phosphate  (cytoplasm)
   Genes: PAS_chr2-1_0178

793. inositol-1,4-bisphosphate 1-phosphatase (MI14PP_no_3_rvs)
   Phosphate + myo-Inositol 4-phosphate -> H2O + 1D-myo-Inositol 1,4-bisphosphate  (cytoplasm)
   Genes: PAS_chr2-1_0424

794. inositol-1,4-bisphosphate 1-phosphatase (MI14PP_no_3_fwd)
   H2O + 1D-myo-Inositol 1,4-bisphosphate -> Phosphate + myo-Inositol 4-phosphate  (cytoplasm)
   Genes: PAS_chr2-1_0424

795. inositol-1,4-bisphosphate 1-phosphatase (MI14PP_no_4_rvs)
   Phosphate + myo-Inositol 4-phosphate -> H2O + 1D-myo-Inositol 1,4-bisphosphate  (cytoplasm)
   Genes: PAS_chr3_0281

796. inositol-1,4-bisphosphate 1-phosphatase (MI14PP_no_4_fwd)
   H2O + 1D-myo-Inositol 1,4-bisphosphate -> Phosphate + myo-Inositol 4-phosphate  (cytoplasm)
   Genes: PAS_chr3_0281

797. myo-inositol 4-phosphatase (MI4PP_no_1_fwd)
   H2O + myo-Inositol 4-phosphate -> Phosphate + myo-Inositol  (cytoplasm)
   Genes: PAS_chr2-1_0178

798. myo-inositol 4-phosphatase (MI4PP_no_2_rvs)
   Phosphate + myo-Inositol -> H2O + myo-Inositol 4-phosphate  (cytoplasm)
   Genes: PAS_chr2-1_0178

799. myo-inositol 4-phosphatase (MI4PP_no_2_fwd)
   H2O + myo-Inositol 4-phosphate -> Phosphate + myo-Inositol  (cytoplasm)
   Genes: PAS_chr2-1_0178

800. myo-inositol 4-phosphatase (MI4PP_no_3_rvs)
   Phosphate + myo-Inositol -> H2O + myo-Inositol 4-phosphate  (cytoplasm)
   Genes: PAS_chr2-1_0424

801. myo-inositol 4-phosphatase (MI4PP_no_3_fwd)
   H2O + myo-Inositol 4-phosphate -> Phosphate + myo-Inositol  (cytoplasm)
   Genes: PAS_chr2-1_0424

802. mannose-inositol phosphorylceramide synthase (ceramide-4, 26C), yeast-specific (MIPCS426_SC_no_1_fwd)
   GDP-D-mannose + Inositol phosphorylceramide, ceramide-4 (26C), yeast-specific -> H+ + GDP + mannose-inositol phosphorylceramide, ceramide-4 (26C), yeast-specific  (cytoplasm)
   Genes: PAS_chr1-3_0218

803. Average mannose-inositol phosphorylceramide (MIPCavg)
   0.5798 mannose-inositol phosphorylceramide, ceramide-3 (24C), yeast-specific + 0.3617 mannose-inositol phosphorylceramide, ceramide-3 (26C) + 0.0354 mannose-inositol phosphorylceramide, ceramide-4 (24C), yeast-specific + 0.0231 mannose-inositol phosphorylceramide, ceramide-4 (26C), yeast-specific -> average mannose-inositol phosphorylceramide  (cytoplasm)

804. mannose-(inositol-P)2-ceramide synthase (ceramide-4, 26C), yeast-specific (mip2cs426_pp_no_1_fwd)
   phosphatidyl-1D-myo-inositol, yeast-specific + mannose-inositol phosphorylceramide, ceramide-4 (26C), yeast-specific -> 1,2-Diacylglycerol, yeast-specific + mannose-(inositol-P)2-ceramide, ceramide-4 (26C), yeast-specific  (cytoplasm)
   Genes: PAS_chr3_0735

805. Mannose-(inositol-P)2-ceramide, ceramide-4 (26C) phospholipase C (mip2c426plc_pp_no_1_fwd)
   H2O + mannose-(inositol-P)2-ceramide, ceramide-4 (26C), yeast-specific -> H+ + Ceramide-4 (Phytosphingosine:n-C26:0:2OH) + Mannose-(inositol-P)2  (cytoplasm)
   Genes: PAS_chr4_0866

806. Mannose-inositol phosphorylceramide, ceramide-4 (26C) phospholipase C (mipc426plc_pp_no_1_fwd)
   H2O + mannose-inositol phosphorylceramide, ceramide-4 (26C), yeast-specific -> H+ + Ceramide-4 (Phytosphingosine:n-C26:0:2OH) + mannose-1D-myo-Inositol 1-phosphate  (cytoplasm)
   Genes: PAS_chr4_0866